Path2Models BMID000000140235: Pantothenate and CoA biosynthesis
Organism: Bdellovibrio bacteriovorus (strain ATCC 15356 / DSM 50701 / NCIB 9529 / HD100)
11 reactions and 9 genes.
The model assigns no subsystems; reactions are grouped by the KEGG pathway of their KEGG reaction, so a group may be only a fragment of its pathway. Arrows are two-way because the pipeline did not curate directions.

reaction | equation | compartment | EC | gene rule | PMID
L-Valine:2-oxoglutarate aminotransferase | 3-methyl-2-oxobutanoate + L-glutamate <=> L-valine zwitterion + 2-oxoglutarate | intracellular | 2.6.1.42, 2.6.1.6 | BD_RS05195 or BD_RS07915 or BD_RS09250 | -
L-aspartate 1-carboxy-lyase (beta-alanine-forming) | H(+) + L-aspartate(1-) <=> CO(2) + beta-alanine zwitterion | intracellular | 4.1.1.11, 4.1.1.15 | panD | -
(R)-Pantoate:beta-alanine ligase (AMP-forming) | H(+) + diphosphate(3-) + AMP + (R)-pantothenate <=> beta-alanine zwitterion + ATP + (R)-pantoate | intracellular | 6.3.2.1 | panC | -
Pantothenate amidohydrolase | H2O + (R)-pantothenate <=> beta-alanine zwitterion + (R)-pantoate | intracellular | 3.5.1.22 | panC | -
ATP:dephospho-CoA 3'-phosphotransferase | H(+) + CoA + ADP <=> ATP + 3'-dephospho-CoA(2-) | intracellular | 2.7.1.24 | coaE | -
ATP:pantetheine-4'-phosphate adenylyltransferase | H(+) + ATP + D-pantetheine 4'-phosphate <=> diphosphate(3-) + 3'-dephospho-CoA(2-) | intracellular | 2.7.7.3 | coaD | -
Dephospho-CoA nucleotidohydrolase | H2O + 3'-dephospho-CoA(2-) <=> 2 H(+) + AMP + D-pantetheine 4'-phosphate | intracellular | 3.6.1.9 | coaD | -
ATP:pantothenate 4'-phosphotransferase | H(+) + D-pantetheine 4'-phosphate + ADP <=> pantetheine + ATP | intracellular | 2.7.1.33, 2.7.1.34 | BD_RS16310 | -
ATP:pantothenate 4'-phosphotransferase | H(+) + N-[(R)-4-phosphonatopantothenoyl]-L-cysteinate + ADP <=> ATP + N-[(R)-pantothenoyl]-L-cysteinate | intracellular | 2.7.1.33 | BD_RS16310 | -
ATP:pantothenate 4'-phosphotransferase | H(+) + (R)-4'-phosphopantothenate + ADP <=> ATP + (R)-pantothenate | intracellular | 2.7.1.33 | BD_RS16310 | -
5,10-Methylenetetrahydrofolate:3-methyl-2-oxobutanoate hydroxymethyltransferase | (6R)-5,10-methylenetetrahydrofolate + H2O + 3-methyl-2-oxobutanoate <=> (6S)-5,6,7,8-tetrahydrofolate + 2-dehydropantoate | intracellular | 2.1.2.11 | panB | -

Genes: BD_RS05195, BD_RS07915, BD_RS09250, panC, panD, coaE, BD_RS16310, panB, coaD